Path2Models BMID000000141608: Reactions with no subsystem (part 4 of 4)
Organism: Desulfovibrio magneticus (strain ATCC 700980 / DSM 13731 / RS-1)
671 reactions and 453 genes.

reaction | equation | compartment | EC | gene rule | PMID
MNXR63932_i | H(+) + a 1,2-diacylglycerol-3-phosphate + CTP(3-) <=> diphosphate(3-) + a CDP-2,3,4-saturated-diacylglycerol | intracellular | 2.7.7.41 | MetaCyc_GHJL_394_MONOMER | -
MNXR36856_i | ATP + DNA <=> ADP + a double stranded DNA with 5'-terminal phosphate + phosphate | intracellular | 3.1.21.3 | MetaCyc_GHJL_1531_MONOMER or MetaCyc_GHJL_1532_MONOMER or MetaCyc_GHJL_1534_MONOMER | -
MNXR61646_i | H2O + DNA <=> a double stranded DNA with 5'-terminal phosphate | intracellular | 3.1.21.4, 3.1.21.5 | MetaCyc_GHJL_1474_MONOMER | -
MNXR36914_i | DNA + 2,6-diamino-5-formamido-4-hydroxypyrimidine <=> a DNA containing ring-opened 7-methylguanine + H2O | intracellular | 3.2.2.23 | MetaCyc_GHJL_1715_MONOMER | -
MNXR24306_i | a polycistronic tRNA precursor <=> a polycistronic tRNA precursor + a tRNA precursor with a 5' extension and a long 3' trailer | intracellular | 3.1.26.12 | MetaCyc_GHJL_330_MONOMER | -
MNXR444_i | H2O + cis-aconitate(3-) <=> D-threo-isocitrate(3-) | intracellular | 4.2.1.3 | MetaCyc_GHJL_3955_MONOMER | -
RXN-14047 | citrate <=> D-threo-isocitrate(3-) | intracellular | - | MetaCyc_GHJL_3955_MONOMER | -
MNXR61474_i | thioredoxin + a protein-L-methionine-(R)-S-oxide <=> thioredoxin disulfide + H2O + L-methionine zwitterion | intracellular | 1.8.4.12 | MetaCyc_GHJL_1331_MONOMER | -
MNXR61744_i | H2O + a protein with N-terminal methionine <=> L-methionine zwitterion + a peptide | intracellular | 3.4.11.18 | MetaCyc_GHJL_1252_MONOMER | -
MNXR61742_i | protein polypeptide chain <=> a peptide | intracellular | 3.4.11.15, 3.4.11.20, 3.4.11.21, 3.4.11.3, 3.4.11.6, 3.4.18.1, 3.4.21.-, 3.4.21.1, 3.4.21.10, 3.4.21.100, 3.4.21.102, 3.4.21.103, 3.4.21.106, 3.4.21.107, 3.4.21.108, 3.4.21.109, 3.4.21.112, 3.4.21.117, 3.4.21.118, 3.4.21.12, 3.4.21.19, 3.4.21.2, 3.4.21.20, 3.4.21.25, 3.4.21.26, 3.4.21.3, 3.4.21.34, 3.4.21.35, 3.4.21.36, 3.4.21.37, 3.4.21.39, 3.4.21.4, 3.4.21.48, 3.4.21.49, 3.4.21.50, 3.4.21.53, 3.4.21.57, 3.4.21.59, 3.4.21.61, 3.4.21.62, 3.4.21.63, 3.4.21.64, 3.4.21.65, 3.4.21.66, 3.4.21.67, 3.4.21.70, 3.4.21.71, 3.4.21.76, 3.4.21.78, 3.4.21.79, 3.4.21.80, 3.4.21.81, 3.4.21.82, 3.4.21.90, 3.4.21.91, 3.4.21.92, 3.4.21.93, 3.4.21.94, 3.4.21.96, 3.4.21.97, 3.4.21.99, 3.4.22.1, 3.4.22.10, 3.4.22.15, 3.4.22.16, 3.4.22.2, 3.4.22.25, 3.4.22.27, 3.4.22.3, 3.4.22.30, 3.4.22.31, 3.4.22.32, 3.4.22.33, 3.4.22.34, 3.4.22.35, 3.4.22.37, 3.4.22.38, 3.4.22.39, 3.4.22.41, 3.4.22.42, 3.4.22.43, 3.4.22.44, 3.4.22.46, 3.4.22.47, 3.4.22.48, 3.4.22.50, 3.4.22.51, 3.4.22.52, 3.4.22.6, 3.4.22.67, 3.4.22.7, 3.4.22.8, 3.4.23.1, 3.4.23.12, 3.4.23.16, 3.4.23.18, 3.4.23.19, 3.4.23.2, 3.4.23.20, 3.4.23.21, 3.4.23.22, 3.4.23.23, 3.4.23.24, 3.4.23.25, 3.4.23.26, 3.4.23.28, 3.4.23.29, 3.4.23.3, 3.4.23.30, 3.4.23.31, 3.4.23.32, 3.4.23.34, 3.4.23.40, 3.4.23.41, 3.4.23.42, 3.4.23.44, 3.4.23.47, 3.4.23.49, 3.4.23.5, 3.4.24.1, 3.4.24.11, 3.4.24.12, 3.4.24.15, 3.4.24.17, 3.4.24.18, 3.4.24.20, 3.4.24.21, 3.4.24.22, 3.4.24.23, 3.4.24.24, 3.4.24.25, 3.4.24.26, 3.4.24.27, 3.4.24.28, 3.4.24.29, 3.4.24.30, 3.4.24.31, 3.4.24.33, 3.4.24.34, 3.4.24.35, 3.4.24.36, 3.4.24.37, 3.4.24.38, 3.4.24.39, 3.4.24.40, 3.4.24.41, 3.4.24.42, 3.4.24.43, 3.4.24.44, 3.4.24.45, 3.4.24.46, 3.4.24.47, 3.4.24.48, 3.4.24.49, 3.4.24.50, 3.4.24.51, 3.4.24.52, 3.4.24.53, 3.4.24.54, 3.4.24.6, 3.4.24.60, 3.4.24.61, 3.4.24.62, 3.4.24.63, 3.4.24.65, 3.4.24.66, 3.4.24.67, 3.4.24.69, 3.4.24.72, 3.4.24.73, 3.4.24.74, 3.4.24.78, 3.4.24.81, 3.4.24.83, 3.4.24.85, 3.4.25.1, 5.3.4.1 | MetaCyc_GHJL_1092_MONOMER or MetaCyc_GHJL_2844_MONOMER or MetaCyc_GHJL_4520_MONOMER or MetaCyc_GHJL_655_MONOMER or MetaCyc_GHJL_2973_MONOMER or MetaCyc_GHJL_4019_MONOMER | -
MNXR61806_i | H2O + peptidoglycan <=> N-acetylmuramate + a peptide | intracellular | 3.4.24.32, 3.5.1.28 | MetaCyc_GHJL_1772_MONOMER or MetaCyc_GHJL_2197_MONOMER or MetaCyc_GHJL_4388_MONOMER | -
MNXR61801_i | a cleaved type IV prepillin + a peptide <=> a type IV prepillin | intracellular | 3.4.23.43 | MetaCyc_GHJL_3340_MONOMER | -
MNXR61786_i | H2O + a peptide with a leader sequence <=> a leader sequence + a peptide | intracellular | 3.4.21.89 | MetaCyc_GHJL_474_MONOMER or MetaCyc_GHJL_3340_MONOMER or MetaCyc_GHJL_3998_MONOMER or MetaCyc_GHJL_4373_MONOMER | -
MNXR61741_i | H2O + protein polypeptide chain <=> an L-amino acid + a peptide | intracellular | 3.4.11.-, 3.4.11.13, 3.4.11.22, 3.4.11.23 | MetaCyc_GHJL_3093_MONOMER | -
MNXR61739_i | H2O + a peptide <=> an L-amino acid + a peptide | intracellular | 3.4.11.1, 3.4.11.14, 3.4.11.16, 3.4.11.9, 3.4.16.5, 3.4.17.1, 3.4.17.18, 3.4.17.19 | MetaCyc_GHJL_3093_MONOMER or MetaCyc_GHJL_1966_MONOMER | -
MNXR61809_i | H2O + a O-sialoglycoprotein <=> a peptide | intracellular | 3.4.24.57 | MetaCyc_GHJL_2187_MONOMER | -
MNXR61807_i | H2O + protein polypeptide chain <=> a peptide | intracellular | 3.4.24.-, 3.4.24.55, 3.4.24.76, 3.4.24.77 | MetaCyc_GHJL_655_MONOMER | -
MNXR61783_i | oligopeptide <=> a peptide | intracellular | 3.4.21.83, 3.4.24.16, 3.4.24.70 | MetaCyc_GHJL_655_MONOMER | -
MNXR63988_i | H2O + dGDP + an oxidized NrdH glutaredoxin-like protein <=> GDP(2-) + a reduced NrdH glutaredoxin-like protein | intracellular | 1.17.4.- | - | -
MNXR62119_i | CDP + an oxidized NrdH glutaredoxin-like protein <=> H2O + dCDP + a reduced NrdH glutaredoxin-like protein | intracellular | 1.17.4.- | - | -
MNXR63986_i | UDP + a reduced NrdH glutaredoxin-like protein <=> H2O + dUDP + an oxidized NrdH glutaredoxin-like protein | intracellular | 1.17.4.- | - | -
MNXR63987_i | H2O + dADP + an oxidized NrdH glutaredoxin-like protein <=> ADP + a reduced NrdH glutaredoxin-like protein | intracellular | 1.17.4.- | - | -
RXN-14063 | adenosylcobinamide + GTP <=> adenosylcobinamide phosphate(1-) + GDP(2-) + H(+) | intracellular | - | MetaCyc_GHJL_4005_MONOMER | -
MNXR61609_i | H(+) + a purine diphosphate + adenosylcobinamide phosphate(1-) <=> a purine triphosphate + adenosylcobinamide | intracellular | 2.7.1.156 | MetaCyc_GHJL_4005_MONOMER | -
MNXR55661_i: Itaconate:CoA ligase (GDP-forming) | H(+) + CoA + itaconate(2-) + GTP <=> itaconyl-CoA(5-) + GDP(2-) + phosphate | intracellular | 6.2.1.4 | MetaCyc_GHJL_1901_MONOMER | -
MNXR55552_i | H(+) + guanosine 3',5'-bis(diphosphate) + AMP <=> ATP + GDP(2-) | intracellular | 2.7.6.5 | MetaCyc_GHJL_3641_MONOMER | -
MNXR62028_i | CoA + 2-methylacetoacetyl-CoA(4-) <=> acetyl-CoA(4-) + propanoyl-CoA | intracellular | 2.3.1.9 | - | -
MNXR22911_i | H2O + a trans-2-enoyl-CoA <=> a (3R)-3-hydroxyacyl-CoA | intracellular | 4.2.1.119 | MetaCyc_GHJL_1190_MONOMER | -
MNXR22956_i | a cis-2-enoyl-CoA + H2O <=> a (3R)-3-hydroxyacyl-CoA | intracellular | 4.2.1.17 | MetaCyc_GHJL_1190_MONOMER | -
MNXR20332_i | a cis-3-enoyl-CoA <=> a trans-2-enoyl-CoA | intracellular | 5.3.3.8 | - | -
MNXR49832_i | L-cysteine zwitterion + a [ThiI sulfur-carrier protein]-L-cysteine <=> a [ThiI sulfur-carrier protein]-S-sulfanylcysteine + L-alanine zwitterion | intracellular | 2.8.1.7 | MetaCyc_GHJL_740_MONOMER or MetaCyc_GHJL_1729_MONOMER or MetaCyc_GHJL_3758_MONOMER | -
MNXR24016_i | a ThiI sulfur-carrier protein + AMP + a thiocarboxy-adenylated-[ThiS-Protein] <=> a [ThiI sulfur-carrier protein]-S-sulfanylcysteine + a carboxy-adenylated-[ThiS sulfur-carrier protein] | intracellular | - | - | -
MNXR62633_i | H(+) + L-cysteine zwitterion + a sulfur acceptor <=> L-alanine zwitterion + S-sulfanyl-[acceptor] | intracellular | 2.8.1.7 | MetaCyc_GHJL_740_MONOMER or MetaCyc_GHJL_1729_MONOMER or MetaCyc_GHJL_3758_MONOMER | -
MNXR21687_i | 5'-deoxy-5'-fluoroadenosine + phosphate <=> 5-fluoro-5-deoxy-D-ribose-1-phosphate + adenine | intracellular | 2.4.2.1 | MetaCyc_GHJL_1277_MONOMER | -
MNXR21667_i | 5'-chloro-5'-deoxyadenosine + phosphate <=> 5-chloro-5-deoxyribose 1-phosphate + adenine | intracellular | 2.4.2.1 | MetaCyc_GHJL_1277_MONOMER | -
MNXR62752_i | a [lipoyl-carrier protein] N6-lipoyl-L-lysine + glycine cleavage system lipoyl carrier <=> a [glycine-cleavage complex H protein] N6-lipoyl-L-lysine + lipoylprotein | intracellular | 2.3.1.200 | - | -
MNXR19249_i: rubredoxin:superoxide oxidoreductase | 2 H(+) + superoxide + a reduced rubredoxin <=> hydrogen peroxide + an oxidized rubredoxin | intracellular | 1.15.1.2 | MetaCyc_GHJL_1779_MONOMER | -
MNXR21031_i | (5-hydroxyindol-3-yl)acetaldehyde + L-cysteine zwitterion <=> 5-hydroxyindole thiazolidine carboxylate + H2O | intracellular | - | - | -
MNXR20243_i | O-phosphonato-L-homoserine(2-) + L-cysteine zwitterion <=> L-cystathionine dizwitterion + phosphate | intracellular | 2.5.1.- | MetaCyc_GHJL_859_MONOMER | -
MNXR4863_i | H(+) + H2O + 2-(sulfomethyl)thiazolidine-4-carboxylate <=> sulfoacetaldehyde + L-cysteine zwitterion | intracellular | - | - | -
MNXR22800_i | 2 a biotinylated [BCCP monomer] <=> a biotinylated [BCCP dimer] | intracellular | - | - | -
MNXR30608_i: citrate hydroxymutase | isocitrate(3-) <=> citrate | intracellular | 4.2.1.3 | DMR_39020 | -
MNXR6217_i: 3-isopropylmalate dehydratase | (2S)-2-isopropylmalate(2-) <=> (2R,3S)-3-isopropylmalate(2-) | intracellular | 4.2.1.33 | DMR_15990 or DMR_16000 or MetaCyc_GHJL_1613_MONOMER or MetaCyc_GHJL_1614_MONOMER | -
MNXR21330_i | H2O + 4-coumaroyl-CoA <=> 3-(4-hydroxyphenyl)-3-hydroxy-propionyl-CoA | intracellular | 4.2.1.17 | MetaCyc_GHJL_1190_MONOMER | -
MNXR24324_i | AMP + RNase II substrate with no poly-A tail <=> RNase II poly-A substrate mRNA | intracellular | 3.1.13.1 | MetaCyc_GHJL_330_MONOMER | -
RXN-14006 | S-methyl-5-thio-D-ribulose 1-phosphate(2-) <=> 1-methylthio-xylulose 5-phosphate: C6H11O7PS | intracellular | - | - | -
MNXR37040_i: beta-Lactamhydrolase | beta-lactam + H2O <=> a substituted β-amino acid | intracellular | 3.5.2.6 | MetaCyc_GHJL_1607_MONOMER | -
MNXR20792_i | (S)-4,5-dihydroxypentane-2,3-dione <=> (2S,4S)-2-methyl-2,4-dihydroxydihydrofuran-3-one | intracellular | - | - | -
MNXR20794_i | H2O + (2S,4S)-2-methyl-2,4-dihydroxydihydrofuran-3-one <=> (2S,4S)-2-methyl-2,3,3,4-tetrahydroxytetrahydrofuran | intracellular | - | - | -
MNXR62124_i | (S)-4,5-dihydroxypentane-2,3-dione <=> (2R,4S)-2-methyl-2,4-dihydroxydihydrofuran-3-one | intracellular | - | - | -
MNXR62125_i | H2O + (2R,4S)-2-methyl-2,4-dihydroxydihydrofuran-3-one <=> (2R,4S)-2-methyltetrahydrofuran-2,3,3,4-tetrol | intracellular | - | - | -
MNXR59540_i: L-Leucyl-tRNA:protein leucyltransferase | Leu-tRNA(Leu) + protein polypeptide chain <=> L-leucyl-protein + polynucleotide | intracellular | 2.3.2.6 | MetaCyc_GHJL_2397_MONOMER | -
MNXR61873_i | H2O + N-substituted aminoacyl-tRNA <=> an N-substituted amino acid + polynucleotide | intracellular | 3.1.1.29 | MetaCyc_GHJL_2978_MONOMER | -
MNXR63853_i | polynucleotide <=> tRNA containing 5,6-dihydrouridine | intracellular | - | MetaCyc_GHJL_2691_MONOMER | -
MNXR63002_i | 2-Hydroxy-2,4-pentadienoate <=> (3Z)-2-oxopent-3-enoate | intracellular | - | - | -
MNXR37313_i | beta-D-glucose 1-phosphate(2-) <=> alpha-D-glucose 1-phosphate(2-) | intracellular | - | - | -
MNXR33042_i: D-Glucose-1-phosphate phosphohydrolase | H2O + alpha-D-glucose 1-phosphate(2-) <=> D-glucopyranose + phosphate | intracellular | 3.1.3.10 | - | -
MNXR62592_i | alpha-maltotriose + glucan <=> D-glucopyranose + glucan | intracellular | 2.4.1.25 | MetaCyc_GHJL_4369_MONOMER | -
MNXR59286_i: 1,4-alpha-D-Glucan:orthophosphate alpha-D-glucosyltransferase | linear maltodextrin + phosphate <=> linear maltodextrin + alpha-D-glucose 1-phosphate(2-) | intracellular | 2.4.1.1 | MetaCyc_GHJL_43_MONOMER or MetaCyc_GHJL_446_MONOMER or MetaCyc_GHJL_4622_MONOMER | -
MNXR62566_i | linear maltodextrin + alpha-D-glucose <=> linear maltodextrin + beta-maltose | intracellular | 2.4.1.25 | MetaCyc_GHJL_4369_MONOMER | -
MNXR39733_i | beta-D-glucose + alpha-maltoheptaose <=> alpha-maltohexaose + beta-maltose | intracellular | - | MetaCyc_GHJL_4369_MONOMER | -
MNXR39730_i | beta-D-glucose + alpha-maltotetraose <=> alpha-maltotriose + beta-maltose | intracellular | 2.4.1.25 | MetaCyc_GHJL_4369_MONOMER | -
MNXR39720_i | H2O + alpha-maltotriose <=> beta-maltose + alpha-D-glucose | intracellular | 3.2.1.20 | - | -
MNXR61972_i | ADP + alpha-D-glucose <=> ADP-D-glucose + alpha-D-glucose | intracellular | 2.4.1.21 | MetaCyc_GHJL_2313_MONOMER | -
MNXR22483_i | a long-linear glucan + alpha-D-glucose <=> a short glucan | intracellular | 2.4.1.25 | MetaCyc_GHJL_4369_MONOMER | -
MNXR63373_i | alpha-D-glucose <=> starch | intracellular | 2.4.1.18 | MetaCyc_GHJL_2312_MONOMER or MetaCyc_GHJL_4368_MONOMER | -
MNXR61970_i | alpha-D-glucose <=> glycogen | intracellular | 2.4.1.18 | MetaCyc_GHJL_2312_MONOMER or MetaCyc_GHJL_4368_MONOMER | -
MNXR22897_i | glycogen <=> a glucosylated glycogenin | intracellular | 2.4.1.18 | MetaCyc_GHJL_2312_MONOMER or MetaCyc_GHJL_4368_MONOMER | -
MNXR63367_i | a glucosylated glycogenin + UDP <=> a glucosylated glycogenin + UDP-D-glucose(2-) | intracellular | 2.4.1.11 | MetaCyc_GHJL_2313_MONOMER | -
MNXR37145_i | alpha-maltotetraose + alpha-D-glucose 1-phosphate(2-) <=> glycogen + phosphate | intracellular | 2.4.1.1 | MetaCyc_GHJL_43_MONOMER or MetaCyc_GHJL_446_MONOMER or MetaCyc_GHJL_4622_MONOMER | -
MNXR61973_i | limit dextrin + alpha-D-glucose 1-phosphate(2-) <=> glycogen + phosphate | intracellular | 2.4.1.1 | MetaCyc_GHJL_43_MONOMER or MetaCyc_GHJL_446_MONOMER or MetaCyc_GHJL_4622_MONOMER | -
MNXR63885_i | phosphate + alpha-D-glucose <=> alpha-D-glucose 1-phosphate(2-) + alpha-D-glucose | intracellular | 2.4.1.1 | MetaCyc_GHJL_43_MONOMER or MetaCyc_GHJL_446_MONOMER or MetaCyc_GHJL_4622_MONOMER | -
MNXR39737_i | alpha-maltotriose + alpha-D-glucose 1-phosphate(2-) <=> alpha-maltotetraose + phosphate | intracellular | 2.4.1.1 | MetaCyc_GHJL_43_MONOMER or MetaCyc_GHJL_446_MONOMER or MetaCyc_GHJL_4622_MONOMER | -
MNXR63884_i | H2O + limit dextrin <=> alpha-maltotetraose + a debranched limit dextrin | intracellular | 3.2.1.33 | - | -
MNXR19762_i | beta-D-glucose + a debranched limit dextrin <=> a limit dextrin with short branches + H2O | intracellular | 3.2.1.33 | - | -
MNXR63669_i | limit dextrin <=> a limit dextrin with short branches | intracellular | 2.4.1.25 | MetaCyc_GHJL_4369_MONOMER | -
MNXR37839_i | alpha-D-glucose 1-phosphate(2-) <=> a debranched limit dextrin + phosphate | intracellular | 2.4.1.1 | MetaCyc_GHJL_43_MONOMER or MetaCyc_GHJL_446_MONOMER or MetaCyc_GHJL_4622_MONOMER | -
MNXR37560_i | a linear malto-oligosaccharide + phosphate <=> a linear malto-oligosaccharide + alpha-D-glucose 1-phosphate(2-) | intracellular | 2.4.1.1 | MetaCyc_GHJL_43_MONOMER or MetaCyc_GHJL_446_MONOMER or MetaCyc_GHJL_4622_MONOMER | -
MNXR37629_i | a long-linear glucan + phosphate <=> a long-linear glucan + alpha-D-glucose 1-phosphate(2-) | intracellular | 2.4.1.1 | MetaCyc_GHJL_43_MONOMER or MetaCyc_GHJL_446_MONOMER or MetaCyc_GHJL_4622_MONOMER | -
RXN-14026 | CMP + H2O <=> cytidine + phosphate | intracellular | - | MetaCyc_GHJL_4036_MONOMER or MetaCyc_GHJL_4424_MONOMER | -
MNXR61645_i | double-stranded DNA <=> a 5' phosphodinucleotide + a 5'-phosphooligonucleotide | intracellular | 3.1.21.1 | MetaCyc_GHJL_1165_MONOMER | -
MNXR62778_i | H(+) + H2O + N-methylmyosmine <=> H(+) + pseudooxynicotine | intracellular | - | - | -
MNXR20028_i | a 3'-terminal unsaturated sugar + a 5'-phosphopolynucleotide <=> a DNA containing abasic site | intracellular | 4.2.99.18 | MetaCyc_GHJL_2359_MONOMER | -
MNXR11794_i: ATP:D-hexose 6-phosphotransferase | H(+) + D-hexose 6-phosphate + ADP <=> D-hexose + ATP | intracellular | 2.7.1.1 | MetaCyc_GHJL_1111_MONOMER | -
MNXR2316_i | (6R)-5,10-methenyltetrahydrofolate + ADP + phosphate <=> (6S)-5-formyltetrahydrofolate(2-) + ATP | intracellular | 6.3.3.2 | MetaCyc_GHJL_2347_MONOMER | -
MNXR56638_i: chloride:hydrogen-peroxide oxidoreductase | 2 H2O + chloride salt <=> H(+) + hydrogen peroxide + A + Cl(-) | intracellular | 1.11.1.10, 1.11.1.- | MetaCyc_GHJL_1082_MONOMER | -
MNXR61712_i | an N-acetyl-β-D-hexosaminide + H2O <=> an N-acetyl-β-D-hexosamine + A | intracellular | 3.2.1.52 | MetaCyc_GHJL_2590_MONOMER | -
MNXR20312_i | a protein with oxidized disulfide bonds <=> a protein with reduced sulfide groups | intracellular | - | MetaCyc_GHJL_632_MONOMER or MetaCyc_GHJL_2334_MONOMER | -
MNXR37391_i | ditrans,octacis-undecaprenyl phosphate + UDP-N-acetylmuramoyl-L-alanyl-γ-D-glutamyl-L-lysyl-D-alanine <=> N-acetylmuramoyl-L-alanyl-γ-D-glutamyl-L-lysyl- D-alanyl-diphosphoundecaprenol + UMP(2-) | intracellular | 2.7.8.13 | MetaCyc_GHJL_3374_MONOMER | -
RXN-14025 | UMP(2-) + H2O <=> uridine + phosphate | intracellular | - | MetaCyc_GHJL_4036_MONOMER or MetaCyc_GHJL_4424_MONOMER | -
MNXR36198_i | UDP-N-acetylmuramoyl-L-alanyl-gamma-D-glutamyl-L-lysyl-D-alanyl-D-alanine(3-) + ditrans,octacis-undecaprenyl phosphate <=> undecaprenyldiphosphonato-N-acetylmuramoyl-L-alanyl-D-gamma-glutamyl-L-lysyl-D-alanyl-D-alanine + UMP(2-) | intracellular | 2.7.8.13 | MetaCyc_GHJL_3374_MONOMER | -
MNXR62269_i | UDP-N-acetylmuramoyl-L-alanyl-D-glutamyl-6-carboxy-L-lysyl-D-alanyl-D-alanine + trans,octacis-decaprenyl phosphate <=> N-acetylmuramoyl-pentapeptide-diphospho-decaprenol + UMP(2-) | intracellular | 2.7.8.- | MetaCyc_GHJL_3374_MONOMER | -
MNXR62270_i | H(+) + N-acetylglucosamine--N-acetylmuramyl-(pentapeptide) pyrophosphoryl-decaprenol + UDP <=> N-acetylmuramoyl-pentapeptide-diphospho-decaprenol + UDP-N-acetyl-alpha-D-glucosamine(2-) | intracellular | 2.4.1.227 | MetaCyc_GHJL_3371_MONOMER | -
MNXR24206_i | an insertion sequence element IS30 <=> an insertion sequence IS30 with integrated transposon | intracellular | 2.7.7.- | MetaCyc_GHJL_4690_MONOMER or MetaCyc_GHJL_4691_MONOMER or MetaCyc_GHJL_4703_MONOMER or MetaCyc_GHJL_4704_MONOMER or MetaCyc_GHJL_4708_MONOMER or MetaCyc_GHJL_4742_MONOMER or MetaCyc_GHJL_47_MONOMER or MetaCyc_GHJL_48_MONOMER or MetaCyc_GHJL_558_MONOMER or MetaCyc_GHJL_698_MONOMER or MetaCyc_GHJL_1124_MONOMER or MetaCyc_GHJL_1201_MONOMER or MetaCyc_GHJL_1433_MONOMER or MetaCyc_GHJL_1455_MONOMER or MetaCyc_GHJL_1456_MONOMER or MetaCyc_GHJL_1546_MONOMER or MetaCyc_GHJL_1953_MONOMER or MetaCyc_GHJL_1954_MONOMER or MetaCyc_GHJL_1990_MONOMER or MetaCyc_GHJL_3635_MONOMER or MetaCyc_GHJL_3705_MONOMER or MetaCyc_GHJL_3706_MONOMER or MetaCyc_GHJL_3707_MONOMER or MetaCyc_GHJL_4171_MONOMER or MetaCyc_GHJL_4173_MONOMER or MetaCyc_GHJL_4174_MONOMER or MetaCyc_GHJL_4191_MONOMER or MetaCyc_GHJL_4215_MONOMER or MetaCyc_GHJL_4316_MONOMER or MetaCyc_GHJL_4408_MONOMER | -
MNXR19655_i | DNA combined with exogenous DNA to form a recombinational junction <=> resolution of recombinational junction formation of two intact strands | intracellular | 3.1.22.4 | MetaCyc_GHJL_3121_MONOMER or MetaCyc_GHJL_3354_MONOMER | -
MNXR24228_i | GlcNAc-1,6-anhMurNAc-L-Ala-γ-D-Glu-DAP-D-Ala + H2O <=> N-acetyl-β-D-glucosamine(anhydrous)-N-acetylmuramate + L-alanyl-gamma-D-glutamyl-meso-diaminopimelate-D-alanine | intracellular | 3.5.1.28 | MetaCyc_GHJL_1772_MONOMER or MetaCyc_GHJL_2197_MONOMER or MetaCyc_GHJL_4388_MONOMER | -
MNXR63890_i | N-acetyl-beta-D-glucosamine + 1,6-anhydro-N-acetyl-beta-muramate <=> N-acetyl-β-D-glucosamine(anhydrous)-N-acetylmuramate + H2O | intracellular | 3.2.1.52 | MetaCyc_GHJL_2590_MONOMER | -
MNXR56429_i | H(+) + serine zwitterion + phosphate <=> H(+) + O-phosphonatooxyserine(2-) + H2O | intracellular | 3.1.3.3 | MetaCyc_GHJL_3349_MONOMER | -
MNXR24194_i | a DNA segment <=> a DNA segment in reverse orientation | intracellular | 5.99.1.- | MetaCyc_GHJL_4383_MONOMER | -
MNXR20037_i | a cis-Δ3-decenoyl-[acp] <=> a trans-Δ2-decenoyl-[acp] | intracellular | 5.3.3.14 | - | -
MNXR62919_i | H2O + phosphatidylglycerophosphate (1-octadecenoyl(9Z), 2-palmitoyl) <=> phosphate + 1-18:1-2-16:0-phosphatidylglycerol | intracellular | 3.1.3.27 | MetaCyc_GHJL_1410_MONOMER | -
MNXR49556_i | an epoxyqueuosine34 in tRNA <=> queuosine at position 34 of a tRNA | intracellular | - | - | -
MNXR37417_i | H(+) + ADP + beta-D-fructofuranose 6-phosphate(2-) <=> keto-D-fructose + ATP | intracellular | 2.7.1.4 | MetaCyc_GHJL_4357_MONOMER | -
MNXR21669_i | H2O + 5-chloro-4-hydroxy-2-oxopentanoate <=> 5-chloro-5-deoxy-D-ribonate | intracellular | 4.2.1.- | MetaCyc_GHJL_25_MONOMER | -
MNXR61838_i | ATP + double-stranded DNA <=> a negatively supercoiled DNA + ADP + phosphate | intracellular | 5.99.1.3 | MetaCyc_GHJL_3_MONOMER or MetaCyc_GHJL_4_MONOMER | -
MNXR20040_i | a negatively supercoiled DNA <=> a relaxed DNA | intracellular | 5.99.1.2 | MetaCyc_GHJL_4670_MONOMER | -
MNXR20666_i | H2O + a protein-L-tyrosine phosphate <=> a [protein]-L-tyrosine + phosphate | intracellular | 3.1.3.48 | MetaCyc_GHJL_3035_MONOMER | -
MNXR62606_i | H2O + Asn-tRNA(Asn) <=> 2 H(+) + L-asparagine zwitterion + tRNA(Asn) | intracellular | 3.1.1.29 | MetaCyc_GHJL_2978_MONOMER | -
MNXR24216_i | 3-methyladenine + a DNA containing a purinic site <=> a DNA with alkylated adenine + H2O | intracellular | 3.2.2.20 | MetaCyc_GHJL_2162_MONOMER | -
MNXR11325_i | H(+) + GMP(3-) + adenosylcobalamin 5'-phosphate <=> adenosylcobinamide-GDP + alpha-ribazole 5'-phosphate(2-) | intracellular | 2.7.8.26 | MetaCyc_GHJL_4266_MONOMER | -
MNXR20373_i | H(+) + alpha-D-galactose 1-phosphate(2-) + ADP <=> ATP + alpha-D-galactose | intracellular | 2.7.1.6 | MetaCyc_GHJL_4714_MONOMER | -
MNXR48354_i | a tRNA pseudouridine38-40 <=> a tRNA uridine38-40 | intracellular | 5.4.99.12 | MetaCyc_GHJL_3206_MONOMER or MetaCyc_GHJL_4263_MONOMER | -
MNXR19002_i: D-glycero-beta-D-manno-heptose-7-phosphate aldose-ketose-isomerase | sedoheptulose 7-phosphate(2-) <=> D-glycero-D-manno-heptose 7-phosphate | intracellular | 5.3.1.28 | MetaCyc_GHJL_4726_MONOMER or MetaCyc_GHJL_819_MONOMER | -
MNXR58824_i | H(+) + D-glycero-beta-D-manno-heptose 1,7-bisphosphate + ADP <=> D-glycero-D-manno-heptose 7-phosphate + ATP | intracellular | 2.7.1.167 | MetaCyc_GHJL_16_MONOMER | -
MNXR63873_i | single-stranded DNA <=> a short RNA Segment | intracellular | 2.7.7.- | MetaCyc_GHJL_2092_MONOMER | -
MNXR21182_i | 4 H2O + 2 a peptidoglycan dimer (mycobacteria) <=> H(+) + a peptidoglycan with D,D cross-links (mycobacteria) + 4 D-alanine zwitterion + ω, mono-trans,octa-cis-decaprenyl diphosphate | intracellular | - | - | -
MNXR21372_i | H(+) + ω, mono-trans,octa-cis-decaprenyl diphosphate + a peptidoglycan dimer (mycobacteria) <=> 2 N-acetylglucosamine--N-acetylmuramyl-(pentapeptide) pyrophosphoryl-decaprenol | intracellular | 2.4.1.- | - | -
MNXR21181_i | 4 H2O + 2 a peptidoglycan dimer (mycobacteria) <=> H(+) + a peptidoglycan with L,D cross-links (mycobacteria) + 4 D-alanine zwitterion + ω, mono-trans,octa-cis-decaprenyl diphosphate | intracellular | - | - | -
MNXR60968_i: UDP-N-acetylmuramoyl-L-alanyl-D-glutamyl-6-carboxy-L-lysyl-D-alanyl-D-alanine carboxypeptidase | D-alanine zwitterion + UDP-N-acetylmuramoyl-L-alanyl-D-glutamyl-meso-2,6-diaminoheptanedioate-D-alanine(4-) <=> UDP-N-acetylmuramoyl-L-alanyl-D-glutamyl-6-carboxy-L-lysyl-D-alanyl-D-alanine + H2O | intracellular | 3.4.17.8 | MetaCyc_GHJL_252_MONOMER or MetaCyc_GHJL_1950_MONOMER | -
MNXR62348_i | a peptidoglycan dimer (meso-diaminopimelate containing) + 2 H2O <=> a peptidoglycan with D,D cross-links (meso-diaminopimelate containing) + 2 D-alanine zwitterion + Undecaprenyl diphosphate | intracellular | 3.4.16.4 | MetaCyc_GHJL_252_MONOMER or MetaCyc_GHJL_1950_MONOMER | -
MNXR62358_i | H(+) + a peptidoglycan with D,D cross-link (E. faecium) + 4 D-alanine zwitterion + Undecaprenyl diphosphate <=> 2 a peptidoglycan dimer (E. faeciums) + 3 H2O | intracellular | 3.4.16.4 | MetaCyc_GHJL_252_MONOMER or MetaCyc_GHJL_1950_MONOMER | -
MNXR62278_i | H(+) + a peptidoglycan with D,D cross-link (S. aureus) + 4 D-alanine zwitterion + Undecaprenyl diphosphate <=> 2 a peptidoglycan dimer (S. aureus) + 3 H2O | intracellular | 3.4.16.4 | MetaCyc_GHJL_252_MONOMER or MetaCyc_GHJL_1950_MONOMER | -
MNXR35070_i | D-alanine zwitterion + UDP-N-acetylmuramoyl-L-alanyl-γ-D-glutamyl-L-lysyl-D-alanine <=> UDP-N-acetylmuramoyl-L-alanyl-gamma-D-glutamyl-L-lysyl-D-alanyl-D-alanine(3-) + H2O | intracellular | 3.4.17.14 | MetaCyc_GHJL_252_MONOMER or MetaCyc_GHJL_1950_MONOMER | -
MNXR26369_i | H(+) + UDP-N-acetylmuramoyl-L-alanyl-gamma-D-glutamyl-L-lysyl-D-alanyl-D-alanine(3-) + ADP + phosphate <=> ATP + D-alanyl-D-alanine + UDP-N-acetylmuramoyl-L-alanyl-D-gamma-glutamyl-L-lysine(3-) | intracellular | 6.3.2.10 | MetaCyc_GHJL_3375_MONOMER | -
MNXR612_i: D-Ala-D-Ala dipeptidase | H2O + D-alanyl-D-alanine <=> 2 D-alanine zwitterion | intracellular | 3.4.13.22, 3.4.17.14 | MetaCyc_GHJL_506_MONOMER | -
MNXR19851_i | D-alanine zwitterion + a N-acetylglucosamine--N-acetylmuramyl-(tetrapeptide) pyrophosphoryl-undecaprenol <=> a lipid II + H2O | intracellular | 3.4.16.4 | MetaCyc_GHJL_252_MONOMER or MetaCyc_GHJL_1950_MONOMER | -
MNXR61525_i | undecaprenyldiphosphonato-N-acetyl-(N-acetylglucosaminyl)muramoyl-L-alanyl-gamma-D-glutamyl-L-lysyl-D-alanyl-D-alanine + peptidoglycan <=> peptidoglycan + Undecaprenyl diphosphate | intracellular | 2.4.1.129 | MetaCyc_GHJL_3377_MONOMER | -
MNXR63920_i | H(+) + a peptidoglycan dimer (meso-diaminopimelate containing) + Undecaprenyl diphosphate <=> 2 N-acetylmuramoyl-L-alanyl-D-glutamyl-meso-2,6-diaminopimelyl-D-alanyl-D-alanine-diphosphoundecaprenyl-N-acetylglucosamine | intracellular | 2.4.1.129 | MetaCyc_GHJL_3377_MONOMER | -
MNXR63918_i | H2O + 3-trans,5-cis-tetradecadienoyl-CoA <=> H(+) + CoA + 3-trans,5-cis-tetradecadienoate | intracellular | 3.1.2.- | - | -
MNXR63919_i | 3-trans,5-cis-tetradecadienoyl-CoA <=> 2-trans,5-cis-tetradecadienoyl-CoA | intracellular | - | - | -
MNXR24269_i | H2O + 2-trans,5-cis-tetradecadienoyl-CoA <=> 3-hydroxy-5-cis-tetradecenoyl-CoA | intracellular | - | MetaCyc_GHJL_1190_MONOMER | -
MNXR59119_i: ATP:protein phosphotransferase | ATP + protein polypeptide chain <=> a phosphoprotein + ADP | intracellular | 2.7.1.13, 2.7.11.1, 2.7.11.10, 2.7.11.11, 2.7.11.12, 2.7.11.13, 2.7.11.17, 2.7.11.21, 2.7.11.22, 2.7.11.24, 2.7.11.25, 2.7.11.30, 2.7.11.8, 2.7.11.9, 2.7.12.1, 2.7.12.2 | MetaCyc_GHJL_4007_MONOMER | -
MNXR61929_i | cyclobutadipyrimidine <=> DNA-Adjacent-Pyrimidines | intracellular | 4.1.99.3 | MetaCyc_GHJL_564_MONOMER | -
MNXR62102_i | ATP + cob(I)yrinate a,c-diamide <=> adenosylcob(III)yrinate a,c-diamide + triphosphate(4-) | intracellular | 2.5.1.17 | - | -
MNXR9339_i | H2O + adenosylcobalamin 5'-phosphate <=> adenosylcobalamin + phosphate | intracellular | 3.1.3.73 | MetaCyc_GHJL_3539_MONOMER | -
MNXR24190_i | a 3' half-tRNA molecule with a hydroxyl on its 5' end <=> a ligated tRNA | intracellular | 6.5.1.- | MetaCyc_GHJL_3980_MONOMER | -
MNXR49336_i | peptidylproline (ω = 180) <=> peptidylproline (ω = 0) | intracellular | 5.2.1.8 | MetaCyc_GHJL_1896_MONOMER or MetaCyc_GHJL_2103_MONOMER or MetaCyc_GHJL_3954_MONOMER | -
MNXR63871_i | ADP + single-stranded DNA + phosphate <=> a supercoiled duplex DNA + ATP | intracellular | - | MetaCyc_GHJL_710_MONOMER or MetaCyc_GHJL_1690_MONOMER or MetaCyc_GHJL_1857_MONOMER or MetaCyc_GHJL_1887_MONOMER or MetaCyc_GHJL_2547_MONOMER or MetaCyc_GHJL_2556_MONOMER or MetaCyc_GHJL_2730_MONOMER or MetaCyc_GHJL_2763_MONOMER or MetaCyc_GHJL_3445_MONOMER or MetaCyc_GHJL_3644_MONOMER or MetaCyc_GHJL_3691_MONOMER or MetaCyc_GHJL_4003_MONOMER or MetaCyc_GHJL_4218_MONOMER or MetaCyc_GHJL_4243_MONOMER or MetaCyc_GHJL_4653_MONOMER | -
MNXR9281_i: benzoyl-CoA:benzyl alcohol O-benzoyltransferase | CoA + benzyl benzoate <=> benzoyl-CoA + benzyl alcohol | intracellular | 2.3.1.196 | - | -
MNXR9766_i | H2O + benzoyl-CoA <=> H(+) + CoA + benzoate | intracellular | 3.1.2.23 | - | -
MNXR21353_i | H2O + benzyl benzoate <=> H(+) + benzoate + benzyl alcohol | intracellular | - | - | -
MNXR9565_i | H(+) + H2O + guanidine + (S)-1-pyrroline-5-carboxylate <=> H(+) + N(omega)-hydroxyarginine | intracellular | 1.14.11.34 | - | -
MNXR19648_i | an AP(apurinic or apyrimidinic) site created by glycosylic bond cleavage <=> AP site removed from DNA | intracellular | 3.1.21.2 | MetaCyc_GHJL_3805_MONOMER | -
MNXR10991_i | H(+) + N-carbamoylglycine <=> hydantoin + H2O | intracellular | 3.5.2.2 | MetaCyc_GHJL_4628_MONOMER | -
MNXR62415_i | H2O + an N-acetyl-D-galactosalaminyl-[glycoprotein] <=> Polysaccharide + N-acetyl-beta-D-galactosamine | intracellular | 3.2.1.52 | MetaCyc_GHJL_2590_MONOMER | -
MNXR62645_i | H2O + beta-D-GlcpNAc-(1->4)-beta-D-GlcpNAc-(1->4)-beta-D-GlcpNAc <=> N-acetyl-D-glucosamine + N,N'-diacetylchitobiose | intracellular | 3.2.1.52 | MetaCyc_GHJL_2590_MONOMER | -
MNXR24139_i | an AP(apurinic or apyrimidinic) site created by glycosylic bond cleavage <=> a damaged DNA (purine or pyrimidine) | intracellular | 3.2.2.23 | MetaCyc_GHJL_1715_MONOMER | -
BIOMASS_REACTION | glycine + L-tyrosine zwitterion + L-aspartate(1-) + L-lysinium(1+) + L-threonine zwitterion + L-isoleucine zwitterion + L-leucine zwitterion + L-valine zwitterion + L-argininium(1+) + L-asparagine zwitterion + glutamate(1-) + L-glutamine zwitterion + L-proline + L-histidine zwitterion + L-alanine zwitterion + L-serine + L-cysteine zwitterion + L-methionine zwitterion + L-phenylalanine + L-tryptophan zwitterion + AMP + GMP(3-) + CMP + UMP(2-) + dAMP + dGMP(2-) + dCMP(2-) + dTMP + glycogen + ATP => ADP + phosphate + biomass | biomass | - | - | -
MNXR19591_i | CDP-glycerol(2-) + poly(glycerol phosphate) <=> CMP + poly(glycerol phosphate) | intracellular | 2.7.8.12 | MetaCyc_GHJL_4744_MONOMER | -
MNXR24798_i | a prenyl-P-P-GlcNAc-ManNAc-P-Gro-(P-Gro)n + CDP-glycerol(2-) <=> a prenyl-P-P-GlcNAc-ManNAc-P-Gro-(P-Gro)n + CMP | intracellular | 2.7.8.12 | MetaCyc_GHJL_4744_MONOMER | -